allOutput (diCenzo-GC/S_meliloti_pSymA_swapping): Transport (part 3 of 3)
Organism: an organism or community that the file does not name
227 reactions and 441 genes.
The model file names no subsystems; reactions are grouped by the subsystem or pathway that their identifiers have in BiGG, VMH, KEGG or MetaCyc, so a group may be only a fragment of its pathway.

169. Dipeptide transport via ABC system (ala-thr) (rxn05545_c0), EC 3.A.1.5.-
   H2O [cytosol] + ATP [cytosol] + ala-L-Thr-L [extracellular space] => H+ [cytosol] + Phosphate [cytosol] + ADP [cytosol] + ala-L-Thr-L [cytosol]
   Genes: (Annotated_BL225C.CDS.11772 or Annotated_BL225C.CDS.12772 or Annotated_BL225C.CDS.9784 or Annotated_BL225C.CDS.9496 or Annotated_BL225C.CDS.9370 or Annotated_BL225C.CDS.12922 or Annotated_BL225C.CDS.7484 or Annotated_BL225C.CDS.13265 or Annotated_BL225C.CDS.12043 or Annotated_BL225C.CDS.11803) or (Annotated_BL225C.CDS.10988 or Annotated_BL225C.CDS.9558 or Annotated_BL225C.CDS.8894 or Annotated_BL225C.CDS.11766 or Annotated_BL225C.CDS.11908 or Annotated_BL225C.CDS.11181 or Annotated_BL225C.CDS.13384) or (Annotated_BL225C.CDS.11184 or Annotated_BL225C.CDS.12531) or (Annotated_BL225C.CDS.11907 or Annotated_BL225C.CDS.11182 or Annotated_BL225C.CDS.12919 or Annotated_BL225C.CDS.10989 or Annotated_BL225C.CDS.9366 or Annotated_BL225C.CDS.11765) or (Annotated_BL225C.CDS.10398 or Annotated_BL225C.CDS.12529)

170. Dipeptide transport via ABC system (gly-asn) (rxn05546_c0), EC 3.A.1.5.-
   H2O [cytosol] + ATP [cytosol] + gly-asn-L [extracellular space] => H+ [cytosol] + Phosphate [cytosol] + ADP [cytosol] + gly-asn-L [cytosol]
   Genes: (Annotated_BL225C.CDS.11772 or Annotated_BL225C.CDS.12772 or Annotated_BL225C.CDS.9784 or Annotated_BL225C.CDS.9496 or Annotated_BL225C.CDS.9370 or Annotated_BL225C.CDS.12922 or Annotated_BL225C.CDS.7484 or Annotated_BL225C.CDS.13265 or Annotated_BL225C.CDS.12043 or Annotated_BL225C.CDS.11803) or (Annotated_BL225C.CDS.10988 or Annotated_BL225C.CDS.9558 or Annotated_BL225C.CDS.8894 or Annotated_BL225C.CDS.11766 or Annotated_BL225C.CDS.11908 or Annotated_BL225C.CDS.11181 or Annotated_BL225C.CDS.13384) or (Annotated_BL225C.CDS.11184 or Annotated_BL225C.CDS.12531) or (Annotated_BL225C.CDS.11907 or Annotated_BL225C.CDS.11182 or Annotated_BL225C.CDS.12919 or Annotated_BL225C.CDS.10989 or Annotated_BL225C.CDS.9366 or Annotated_BL225C.CDS.11765) or (Annotated_BL225C.CDS.10398 or Annotated_BL225C.CDS.12529)

171. Dipeptide transport via ABC system (gly-gln) (rxn05547_c0), EC 3.6.3.23, 3.A.1.5.-
   H2O [cytosol] + ATP [cytosol] + Gly-Gln [extracellular space] => H+ [cytosol] + Phosphate [cytosol] + ADP [cytosol] + Gly-Gln [cytosol]
   Genes: (Annotated_BL225C.CDS.11772 or Annotated_BL225C.CDS.12772 or Annotated_BL225C.CDS.9784 or Annotated_BL225C.CDS.9496 or Annotated_BL225C.CDS.9370 or Annotated_BL225C.CDS.12922 or Annotated_BL225C.CDS.7484 or Annotated_BL225C.CDS.13265 or Annotated_BL225C.CDS.12043 or Annotated_BL225C.CDS.11803) or (Annotated_BL225C.CDS.10988 or Annotated_BL225C.CDS.9558 or Annotated_BL225C.CDS.8894 or Annotated_BL225C.CDS.11766 or Annotated_BL225C.CDS.11908 or Annotated_BL225C.CDS.11181 or Annotated_BL225C.CDS.13384) or (Annotated_BL225C.CDS.11184 or Annotated_BL225C.CDS.12531) or (Annotated_BL225C.CDS.11907 or Annotated_BL225C.CDS.11182 or Annotated_BL225C.CDS.12919 or Annotated_BL225C.CDS.10989 or Annotated_BL225C.CDS.9366 or Annotated_BL225C.CDS.11765) or (Annotated_BL225C.CDS.10398 or Annotated_BL225C.CDS.12529)

172. Deoxyribose transport via ABC system (rxn05549_c0), EC 3.6.3.17
   H2O [cytosol] + ATP [cytosol] + Thyminose [extracellular space] => H+ [cytosol] + Phosphate [cytosol] + ADP [cytosol] + Thyminose [cytosol]
   Genes: (Annotated_BL225C.CDS.13071 or Annotated_BL225C.CDS.12474 or Annotated_BL225C.CDS.13036) and (Annotated_BL225C.CDS.11794 or Annotated_BL225C.CDS.13356 or Annotated_BL225C.CDS.12889 or Annotated_BL225C.CDS.10726 or Annotated_BL225C.CDS.12254 or Annotated_BL225C.CDS.12475 or Annotated_BL225C.CDS.13509 or Annotated_BL225C.CDS.11083 or Annotated_BL225C.CDS.13034 or Annotated_BL225C.CDS.12893 or Annotated_BL225C.CDS.13554) and (Annotated_BL225C.CDS.12912 or Annotated_BL225C.CDS.13508 or Annotated_BL225C.CDS.9524 or Annotated_BL225C.CDS.13033 or Annotated_BL225C.CDS.11043 or Annotated_BL225C.CDS.9502 or Annotated_BL225C.CDS.11795 or Annotated_BL225C.CDS.10102 or Annotated_BL225C.CDS.11084 or Annotated_BL225C.CDS.13069 or Annotated_BL225C.CDS.13249 or Annotated_BL225C.CDS.10725 or Annotated_BL225C.CDS.13751 or Annotated_BL225C.CDS.6411 or Annotated_BL225C.CDS.13555 or Annotated_BL225C.CDS.12255 or Annotated_BL225C.CDS.9490 or Annotated_BL225C.CDS.12345 or Annotated_BL225C.CDS.12477)

173. ethanesulfonate transport via ABC system (rxn05552_c0)
   H2O [cytosol] + ATP [cytosol] + ethanesulfonate [extracellular space] => H+ [cytosol] + Phosphate [cytosol] + ADP [cytosol] + ethanesulfonate [cytosol]
   Genes: Annotated_BL225C.CDS.13461 and Annotated_BL225C.CDS.13460 and Annotated_BL225C.CDS.13459

174. iron (II) transport via ABC system (rxn05555_c0)
   H2O [cytosol] + ATP [cytosol] + Fe2+ [extracellular space] => Fe2+ [cytosol] + H+ [cytosol] + Phosphate [cytosol] + ADP [cytosol]
   Genes: unknown genes

175. fumarate transport inout via proton symport (2 H) (rxn05561_c0), EC 2.A.56.-.-
   2 H+ [extracellular space] + Fumarate [extracellular space] <=> 2 H+ [cytosol] + Fumarate [cytosol]
   Genes: Annotated_BL225C.CDS.13418

176. hexanesulfonate transport via ABC system (rxn05585_c0)
   H2O [cytosol] + ATP [cytosol] + hexanesulfonate [extracellular space] => H+ [cytosol] + Phosphate [cytosol] + ADP [cytosol] + hexanesulfonate [cytosol]
   Genes: Annotated_BL225C.CDS.13461 and Annotated_BL225C.CDS.13460 and Annotated_BL225C.CDS.13459

177. Isethionate transport via ABC system (rxn05594_c0)
   H2O [cytosol] + ATP [cytosol] + Isethionate [extracellular space] => H+ [cytosol] + Phosphate [cytosol] + ADP [cytosol] + Isethionate [cytosol]
   Genes: Annotated_BL225C.CDS.13461 and Annotated_BL225C.CDS.13460 and Annotated_BL225C.CDS.13459

178. cysteate transport via ABC system (rxn05599_c0)
   H2O [cytosol] + ATP [cytosol] + L-Cysteate [extracellular space] => H+ [cytosol] + Phosphate [cytosol] + ADP [cytosol] + L-Cysteate [cytosol]
   Genes: Annotated_BL225C.CDS.13461 and Annotated_BL225C.CDS.13460 and Annotated_BL225C.CDS.13459

179. L-methionine S-oxide transport via ABC system (rxn05613_c0)
   H2O [cytosol] + ATP [cytosol] + L-Methionine S-oxide [extracellular space] => H+ [cytosol] + Phosphate [cytosol] + ADP [cytosol] + L-Methionine S-oxide [cytosol]
   Genes: Annotated_BL225C.CDS.9850 and Annotated_BL225C.CDS.9851 and Annotated_BL225C.CDS.9852

180. L-methionine R-oxide transport via ABC system (rxn05614_c0)
   H2O [cytosol] + ATP [cytosol] + L-methionine R-oxide [extracellular space] => H+ [cytosol] + Phosphate [cytosol] + ADP [cytosol] + L-methionine R-oxide [cytosol]
   Genes: Annotated_BL225C.CDS.9850 and Annotated_BL225C.CDS.9851 and Annotated_BL225C.CDS.9852

181. magnesium transport in/out via permease (no H+) (rxn05616_c0), EC 1.A.35.-.-
   Mg [cytosol] <=> Mg [extracellular space]
   Genes: ((Annotated_BL225C.CDS.7588 or Annotated_BL225C.CDS.10560) or Annotated_BL225C.CDS.8170) or (Annotated_BL225C.CDS.10803 or Annotated_BL225C.CDS.4643)

182. MOPS transport via ABC system (rxn05620_c0)
   H2O [cytosol] + ATP [cytosol] + MOPS [extracellular space] => H+ [cytosol] + Phosphate [cytosol] + ADP [cytosol] + MOPS [cytosol]
   Genes: Annotated_BL225C.CDS.13461 and Annotated_BL225C.CDS.13460 and Annotated_BL225C.CDS.13459

183. methanesulfonate transport via ABC system (rxn05621_c0)
   H2O [cytosol] + ATP [cytosol] + methanesulfonate [extracellular space] => H+ [cytosol] + Phosphate [cytosol] + ADP [cytosol] + methanesulfonate [cytosol]
   Genes: Annotated_BL225C.CDS.13461 and Annotated_BL225C.CDS.13460 and Annotated_BL225C.CDS.13459

184. nitrite transport in via proton symport (rxn05625_c0)
   H+ [extracellular space] + Nitrite [extracellular space] <=> H+ [cytosol] + Nitrite [cytosol]
   Genes: Annotated_BL225C.CDS.12951

185. Nitrate reductase (Menaquinol-8) (rxn10121_c0)
   2 H+ [cytosol] + Nitrate [cytosol] + Menaquinol 8 [cytosol] <=> H2O [cytosol] + 2 H+ [extracellular space] + Nitrite [cytosol] + Menaquinone 8 [cytosol]
   Genes: Annotated_BL225C.CDS.11683 or Annotated_BL225C.CDS.12293 or Annotated_BL225C.CDS.12291

186. nitrate transport in via proton symport (rxn05627_c0)
   H+ [extracellular space] + Nitrate [extracellular space] <=> H+ [cytosol] + Nitrate [cytosol]
   Genes: Annotated_BL225C.CDS.12951

187. Nitrate reductase (Ubiquinol-8) (rxn10120_c0), EC 1.7.99.4
   2 H+ [cytosol] + Nitrate [cytosol] + Ubiquinol-8 [cytosol] => Ubiquinone-8 [cytosol] + H2O [cytosol] + 2 H+ [extracellular space] + Nitrite [cytosol]
   Genes: (Annotated_BL225C.CDS.11683 or unknown genes and (Annotated_BL225C.CDS.11681) and Annotated_BL225C.CDS.11682) or Annotated_BL225C.CDS.12291) or (unknown genes and (Annotated_BL225C.CDS.11327) and (Annotated_BL225C.CDS.11326)))

188. sulfoacetate transport via ABC system (rxn05656_c0)
   H2O [cytosol] + ATP [cytosol] + Sulfoacetate [extracellular space] => H+ [cytosol] + Phosphate [cytosol] + ADP [cytosol] + Sulfoacetate [cytosol]
   Genes: Annotated_BL225C.CDS.13461 and Annotated_BL225C.CDS.13460 and Annotated_BL225C.CDS.13459

189. Urea transport via facilitate diffusion (rxn05667_c0)
   Urea [extracellular space] <=> Urea [cytosol]
   Genes: unknown genes

190. allantoin transport in via proton symport (rxn05682_c0)
   H+ [extracellular space] + Allantoin [extracellular space] <=> H+ [cytosol] + Allantoin [cytosol]
   Genes: Annotated_BL225C.CDS.7541

191. L-arabinose ABC transport (rxn08139)
   H2O [cytosol] + ATP [cytosol] + L-Arabinose [extracellular space] => H+ [cytosol] + Phosphate [cytosol] + ADP [cytosol] + L-Arabinose [cytosol]
   Genes: Annotated_BL225C.CDS.12214 and Annotated_BL225C.CDS.12213 and Annotated_BL225C.CDS.12212

192. L-leucine ABC transport (rxn08784), EC 3.6.3.22
   H2O [cytosol] + ATP [cytosol] + L-Leucine [extracellular space] => H+ [cytosol] + Phosphate [cytosol] + ADP [cytosol] + L-Leucine [cytosol]
   Genes: Annotated_BL225C.CDS.10397 and Annotated_BL225C.CDS.10398 and Annotated_BL225C.CDS.10399 and Annotated_BL225C.CDS.10400

193. Maltotriose ABC transport (rxn08875), EC 3.6.3.18
   H2O [cytosol] + ATP [cytosol] + Amylotriose [extracellular space] => H+ [cytosol] + Phosphate [cytosol] + ADP [cytosol] + Amylotriose [cytosol]
   Genes: Annotated_BL225C.CDS.13062 and Annotated_BL225C.CDS.13061 and Annotated_BL225C.CDS.13060 and Annotated_BL225C.CDS.13059

194. succinate transport via proton symport (2 H) (periplasm) (rxn09269_c0)
   2 H+ [extracellular space] + Succinate [extracellular space] <=> 2 H+ [cytosol] + Succinate [cytosol]
   Genes: Annotated_BL225C.CDS.13418

195. L-malate transport via proton symport (2 H) (periplasm) (rxn09269lm_c0)
   2 H+ [extracellular space] + L-Malate [extracellular space] <=> 2 H+ [cytosol] + L-Malate [cytosol]
   Genes: Annotated_BL225C.CDS.13418

196. cytochrome-c oxidase (H+/e- = 2) (rxn10043_c0), EC 1.9.3.1
   6 H+ [cytosol] + 2 Cytochrome c2+ [cytosol] + 0.5 O2 [cytosol] <=> H2O [cytosol] + 4 H+ [extracellular space] + 2 Cytochrome c3+ [cytosol]
   Genes: (Annotated_BL225C.CDS.12450 or Annotated_BL225C.CDS.569) and Annotated_BL225C.CDS.9825 and (Annotated_BL225C.CDS.7662 or Annotated_BL225C.CDS.12450) and (Annotated_BL225C.CDS.7661 or Annotated_BL225C.CDS.13199 or Annotated_BL225C.CDS.12452)

197. cytochrome oxidase bo3 (ubiquinol-8: 2.5 protons) (rxn10113_c0)
   2.5 H+ [cytosol] + 0.5 O2 [cytosol] + Ubiquinol-8 [cytosol] => Ubiquinone-8 [cytosol] + H2O [cytosol] + 2.5 H+ [extracellular space]
   Genes: Annotated_BL225C.CDS.13618 or Annotated_BL225C.CDS.13616 or unknown genes and Annotated_BL225C.CDS.8705 and Annotated_BL225C.CDS.8704 and unknown gene) or Annotated_BL225C.CDS.13619 or unknown genes and Annotated_BL225C.CDS.10033) or Annotated_BL225C.CDS.13617

198. Glucose dehydrogenase (ubiquinone-8 as acceptor) (rxn10116_c0)
   Ubiquinone-8 [cytosol] + H2O [extracellular space] + D-Glucose [extracellular space] => H+ [extracellular space] + GLCN [extracellular space] + Ubiquinol-8 [cytosol]
   Genes: Annotated_BL225C.CDS.7738

199. NADH dehydrogenase (ubiquinone-8 & 3.5 protons) (rxn10122_c0), EC 1.6.5.3
   NADH [cytosol] + Ubiquinone-8 [cytosol] + 4.5 H+ [cytosol] <=> NAD [cytosol] + 3.5 H+ [extracellular space] + Ubiquinol-8 [cytosol]
   Genes: (Annotated_BL225C.CDS.8042 or Annotated_BL225C.CDS.11858) and (Annotated_BL225C.CDS.8043 or Annotated_BL225C.CDS.11855 or Annotated_BL225C.CDS.11857) and (Annotated_BL225C.CDS.8041 or Annotated_BL225C.CDS.11859) and (Annotated_BL225C.CDS.11853 or Annotated_BL225C.CDS.8045) and (Annotated_BL225C.CDS.8035 or Annotated_BL225C.CDS.11848 or Annotated_BL225C.CDS.8037) and (Annotated_BL225C.CDS.11843 or Annotated_BL225C.CDS.8039) and (Annotated_BL225C.CDS.8031 or Annotated_BL225C.CDS.11851) and (Annotated_BL225C.CDS.8040 or Annotated_BL225C.CDS.11844) and (Annotated_BL225C.CDS.11854 or Annotated_BL225C.CDS.8044) and (Annotated_BL225C.CDS.11847 or Annotated_BL225C.CDS.8036) and (Annotated_BL225C.CDS.8038 or Annotated_BL225C.CDS.11846) and (Annotated_BL225C.CDS.8032 or Annotated_BL225C.CDS.11850) and (Annotated_BL225C.CDS.5108 or Annotated_BL225C.CDS.8030) and (Annotated_BL225C.CDS.8033 or Annotated_BL225C.CDS.11849)

200. NAD(P) transhydrogenase (rxn10125_c0), EC 1.6.1.1
   NADH [cytosol] + NADP [cytosol] + 2 H+ [extracellular space] <=> NAD [cytosol] + NADPH [cytosol] + 2 H+ [cytosol]
   Genes: (Annotated_BL225C.CDS.9822 and (Annotated_BL225C.CDS.9824 or Annotated_BL225C.CDS.9823)) or Annotated_BL225C.CDS.8616

201. 3-phenylpropionate transport via proton symport, reversible (rxn10133_c0)
   H+ [extracellular space] + Phenylpropanoate [extracellular space] <=> H+ [cytosol] + Phenylpropanoate [cytosol]
   Genes: Annotated_BL225C.CDS.8721

202. Potassium ABC transporter (rxn10168_c0), EC 3.6.3.10, 3.6.3.12, 7.2.2.d
   H2O [cytosol] + ATP [cytosol] + K+ [extracellular space] => K+ [cytosol] + H+ [cytosol] + Phosphate [cytosol] + ADP [cytosol]
   Genes: Annotated_BL225C.CDS.10880 and Annotated_BL225C.CDS.10878 and Annotated_BL225C.CDS.10879

203. maltohexaose transport via ABC system (rxn10174_c0)
   H2O [cytosol] + ATP [cytosol] + Maltohexaose [extracellular space] => H+ [cytosol] + Phosphate [cytosol] + ADP [cytosol] + Maltohexaose [cytosol]
   Genes: ((Annotated_BL225C.CDS.12668 or Annotated_BL225C.CDS.13566 or Annotated_BL225C.CDS.13218 or Annotated_BL225C.CDS.13059 or Annotated_BL225C.CDS.12572 or Annotated_BL225C.CDS.9473 or Annotated_BL225C.CDS.12701 or Annotated_BL225C.CDS.13645) or (Annotated_BL225C.CDS.12704 or Annotated_BL225C.CDS.13644 or Annotated_BL225C.CDS.12361 or Annotated_BL225C.CDS.13062) or (Annotated_BL225C.CDS.12703 or Annotated_BL225C.CDS.13646 or Annotated_BL225C.CDS.13061 or Annotated_BL225C.CDS.13568) or (Annotated_BL225C.CDS.11358 or Annotated_BL225C.CDS.9472 or Annotated_BL225C.CDS.12702 or Annotated_BL225C.CDS.13647 or Annotated_BL225C.CDS.13060 or Annotated_BL225C.CDS.13569)) or ((Annotated_BL225C.CDS.10954))

204. chlorideion transport out via diffusion (rxn10473_c0)
   Cl- [extracellular space] <=> Cl- [cytosol]
   Genes: unknown gene

205. cytochrome oxidase bd (menaquinol-8: 2 protons) (rxn10806_c0)
   2 H+ [cytosol] + 0.5 O2 [cytosol] + Menaquinol 8 [cytosol] => H2O [cytosol] + 2 H+ [extracellular space] + Menaquinone 8 [cytosol]
   Genes: Annotated_BL225C.CDS.13616 or Annotated_BL225C.CDS.13619 or Annotated_BL225C.CDS.13617 or Annotated_BL225C.CDS.13618 or Annotated_BL225C.CDS.8704 or Annotated_BL225C.CDS.10033 or Annotated_BL225C.CDS.8705

206. phosphate ABC transporter permease protein (rxn11268_c0)
   PPi [cytosol] + H+ [cytosol] => H+ [extracellular space] + PPi [extracellular space]
   Genes: Annotated_BL225C.CDS.7530 or Annotated_BL225C.CDS.10427

207. Gly-Cys ABC transporters (rxn12848_c0), EC 3.A.1.5.-
   H2O [cytosol] + ATP [cytosol] + Gly-Cys [extracellular space] => Phosphate [cytosol] + ADP [cytosol] + Gly-Cys [cytosol]
   Genes: (Annotated_BL225C.CDS.11772 or Annotated_BL225C.CDS.12772 or Annotated_BL225C.CDS.9784 or Annotated_BL225C.CDS.9496 or Annotated_BL225C.CDS.9370 or Annotated_BL225C.CDS.12922 or Annotated_BL225C.CDS.7484 or Annotated_BL225C.CDS.13265 or Annotated_BL225C.CDS.12043 or Annotated_BL225C.CDS.11803) or (Annotated_BL225C.CDS.10988 or Annotated_BL225C.CDS.9558 or Annotated_BL225C.CDS.8894 or Annotated_BL225C.CDS.11766 or Annotated_BL225C.CDS.11908 or Annotated_BL225C.CDS.11181 or Annotated_BL225C.CDS.13384) or (Annotated_BL225C.CDS.11184 or Annotated_BL225C.CDS.12531) or (Annotated_BL225C.CDS.11907 or Annotated_BL225C.CDS.11182 or Annotated_BL225C.CDS.12919 or Annotated_BL225C.CDS.10989 or Annotated_BL225C.CDS.9366 or Annotated_BL225C.CDS.11765) or (Annotated_BL225C.CDS.10398 or Annotated_BL225C.CDS.12529)

208. Gly-Leu ABC transporters (rxn12849_c0), EC 3.A.1.5.-
   H2O [cytosol] + ATP [cytosol] + Gly-Leu [extracellular space] => Phosphate [cytosol] + ADP [cytosol] + Gly-Leu [cytosol]
   Genes: (Annotated_BL225C.CDS.11772 or Annotated_BL225C.CDS.12772 or Annotated_BL225C.CDS.9784 or Annotated_BL225C.CDS.9496 or Annotated_BL225C.CDS.9370 or Annotated_BL225C.CDS.12922 or Annotated_BL225C.CDS.7484 or Annotated_BL225C.CDS.13265 or Annotated_BL225C.CDS.12043 or Annotated_BL225C.CDS.11803) or (Annotated_BL225C.CDS.10988 or Annotated_BL225C.CDS.9558 or Annotated_BL225C.CDS.8894 or Annotated_BL225C.CDS.11766 or Annotated_BL225C.CDS.11908 or Annotated_BL225C.CDS.11181 or Annotated_BL225C.CDS.13384) or (Annotated_BL225C.CDS.11184 or Annotated_BL225C.CDS.12531) or (Annotated_BL225C.CDS.11907 or Annotated_BL225C.CDS.11182 or Annotated_BL225C.CDS.12919 or Annotated_BL225C.CDS.10989 or Annotated_BL225C.CDS.9366 or Annotated_BL225C.CDS.11765) or (Annotated_BL225C.CDS.10398 or Annotated_BL225C.CDS.12529)

209. Gly-Phe ABC transporters (rxn12850_c0), EC 3.A.1.5.-
   H2O [cytosol] + ATP [cytosol] + Gly-Phe [extracellular space] => Phosphate [cytosol] + ADP [cytosol] + Gly-Phe [cytosol]
   Genes: (Annotated_BL225C.CDS.11772 or Annotated_BL225C.CDS.12772 or Annotated_BL225C.CDS.9784 or Annotated_BL225C.CDS.9496 or Annotated_BL225C.CDS.9370 or Annotated_BL225C.CDS.12922 or Annotated_BL225C.CDS.7484 or Annotated_BL225C.CDS.13265 or Annotated_BL225C.CDS.12043 or Annotated_BL225C.CDS.11803) or (Annotated_BL225C.CDS.10988 or Annotated_BL225C.CDS.9558 or Annotated_BL225C.CDS.8894 or Annotated_BL225C.CDS.11766 or Annotated_BL225C.CDS.11908 or Annotated_BL225C.CDS.11181 or Annotated_BL225C.CDS.13384) or (Annotated_BL225C.CDS.11184 or Annotated_BL225C.CDS.12531) or (Annotated_BL225C.CDS.11907 or Annotated_BL225C.CDS.11182 or Annotated_BL225C.CDS.12919 or Annotated_BL225C.CDS.10989 or Annotated_BL225C.CDS.9366 or Annotated_BL225C.CDS.11765) or (Annotated_BL225C.CDS.10398 or Annotated_BL225C.CDS.12529)

210. Gly-Try ABC transporters (rxn12851_c0), EC 3.A.1.5.-
   H2O [cytosol] + ATP [cytosol] + Gly-Tyr [extracellular space] => Phosphate [cytosol] + ADP [cytosol] + Gly-Tyr [cytosol]
   Genes: (Annotated_BL225C.CDS.11772 or Annotated_BL225C.CDS.12772 or Annotated_BL225C.CDS.9784 or Annotated_BL225C.CDS.9496 or Annotated_BL225C.CDS.9370 or Annotated_BL225C.CDS.12922 or Annotated_BL225C.CDS.7484 or Annotated_BL225C.CDS.13265 or Annotated_BL225C.CDS.12043 or Annotated_BL225C.CDS.11803) or (Annotated_BL225C.CDS.10988 or Annotated_BL225C.CDS.9558 or Annotated_BL225C.CDS.8894 or Annotated_BL225C.CDS.11766 or Annotated_BL225C.CDS.11908 or Annotated_BL225C.CDS.11181 or Annotated_BL225C.CDS.13384) or (Annotated_BL225C.CDS.11184 or Annotated_BL225C.CDS.12531) or (Annotated_BL225C.CDS.11907 or Annotated_BL225C.CDS.11182 or Annotated_BL225C.CDS.12919 or Annotated_BL225C.CDS.10989 or Annotated_BL225C.CDS.9366 or Annotated_BL225C.CDS.11765) or (Annotated_BL225C.CDS.10398 or Annotated_BL225C.CDS.12529)

211. cadmium transport out via ABC system (rxn05516_c0), EC 3.6.3.3, 3.6.3.46, 3.A.3.-.-
   H2O [cytosol] + ATP [cytosol] + Cd2+ [cytosol] => H+ [cytosol] + Phosphate [cytosol] + ADP [cytosol] + Cd2+ [extracellular space]
   Genes: Annotated_BL225C.CDS.12381 or Annotated_BL225C.CDS.10366 or Annotated_BL225C.CDS.10634

212. Mercury (Hg+2) ABC transporter (rxn10343_c0)
   H2O [cytosol] + ATP [cytosol] + Hg2+ [cytosol] => H+ [cytosol] + Phosphate [cytosol] + ADP [cytosol] + Hg2+ [extracellular space]
   Genes: Annotated_BL225C.CDS.12381 or Annotated_BL225C.CDS.10366 or Annotated_BL225C.CDS.10634

213. Lead (Pb+2) ABC transporter (rxn10344_c0)
   H2O [cytosol] + ATP [cytosol] + Pb [cytosol] => H+ [cytosol] + Phosphate [cytosol] + ADP [cytosol] + Pb [extracellular space]
   Genes: Annotated_BL225C.CDS.12381 or Annotated_BL225C.CDS.10366 or Annotated_BL225C.CDS.10634

214. L-lysine ABC transport (rxn08853), EC 3.6.3.21
   H2O [cytosol] + ATP [cytosol] + L-Lysine [extracellular space] => H+ [cytosol] + Phosphate [cytosol] + ADP [cytosol] + L-Lysine [cytosol]
   Genes: Annotated_BL225C.CDS.10985 and Annotated_BL225C.CDS.10986 and Annotated_BL225C.CDS.10987 and Annotated_BL225C.CDS.10988 and Annotated_BL225C.CDS.10989

215. LYSt3r (rxn05305_c0)
   H+ [extracellular space] + L-Lysine [cytosol] <=> H+ [cytosol] + L-Lysine [extracellular space]
   Genes: Annotated_BL225C.CDS.9059

216. manganese (Mn+2) transport out via proton antiport (periplasm) (rxn08946)
   Mn2+ [cytosol] + H+ [extracellular space] <=> H+ [cytosol] + Mn2+ [extracellular space]
   Genes: Annotated_BL225C.CDS.9342

217. Manganese-ABC transport (rxn05149_c0), EC 3.6.3.35, 3.A.1.15.-, 7.2.2.c
   H2O [cytosol] + ATP [cytosol] + Mn2+ [extracellular space] => Mn2+ [cytosol] + H+ [cytosol] + Phosphate [cytosol] + ADP [cytosol]
   Genes: Annotated_BL225C.CDS.9988 and Annotated_BL225C.CDS.9989 and Annotated_BL225C.CDS.9987 and Annotated_BL225C.CDS.9990

218. L-ornithine ABC transport (rxn09046), EC 3.6.3.21
   H2O [cytosol] + ATP [cytosol] + Ornithine [extracellular space] => H+ [cytosol] + Phosphate [cytosol] + ADP [cytosol] + Ornithine [cytosol]
   Genes: Annotated_BL225C.CDS.8250 and Annotated_BL225C.CDS.8249 and Annotated_BL225C.CDS.8248 and Annotated_BL225C.CDS.8247

219. arginine/ornithine antiporter (rxn10131_c0)
   Ornithine [cytosol] + L-Arginine [extracellular space] <=> L-Arginine [cytosol] + Ornithine [extracellular space]
   Genes: Annotated_BL225C.CDS.12106 or Annotated_BL225C.CDS.12107

220. Cobalt ABC transport (rxnBLTPcpd00149)
   H2O [cytosol] + ATP [cytosol] + Co2+ [extracellular space] => Co2+ [cytosol] + H+ [cytosol] + Phosphate [cytosol] + ADP [cytosol]
   Genes: Annotated_BL225C.CDS.13316 and Annotated_BL225C.CDS.13315 and Annotated_BL225C.CDS.13314

221. cobalt transport in/out via permease (no H+) (rxn10474_c0)
   Co2+ [cytosol] <=> Co2+ [extracellular space]
   Genes: (Annotated_BL225C.CDS.7588 or Annotated_BL225C.CDS.10560) or (Annotated_BL225C.CDS.10803 or Annotated_BL225C.CDS.4643)

222. Zinc-ABC transport (rxn05150_c0), EC 3.A.1.15.-, 7.2.2.s
   H2O [cytosol] + ATP [cytosol] + Zn2+ [extracellular space] => Zn2+ [cytosol] + H+ [cytosol] + Phosphate [cytosol] + ADP [cytosol]
   Genes: Annotated_BL225C.CDS.8859 and Annotated_BL225C.CDS.8860 and Annotated_BL225C.CDS.8858

223. ZN2t4 (rxn05315_c0)
   Zn2+ [cytosol] + H+ [extracellular space] + K+ [extracellular space] <=> K+ [cytosol] + H+ [cytosol] + Zn2+ [extracellular space]
   Genes: Annotated_BL225C.CDS.8944

224. D-Ribose ABC transport (rxn05160_c0), EC 3.6.3.17
   H2O [cytosol] + ATP [cytosol] + D-Ribose [extracellular space] => H+ [cytosol] + Phosphate [cytosol] + ADP [cytosol] + D-Ribose [cytosol]
   Genes: (Annotated_BL225C.CDS.13071 or Annotated_BL225C.CDS.12474 or Annotated_BL225C.CDS.13036) and (Annotated_BL225C.CDS.11794 or Annotated_BL225C.CDS.13356 or Annotated_BL225C.CDS.12889 or Annotated_BL225C.CDS.10726 or Annotated_BL225C.CDS.12254 or Annotated_BL225C.CDS.12475 or Annotated_BL225C.CDS.13509 or Annotated_BL225C.CDS.11083 or Annotated_BL225C.CDS.13034 or Annotated_BL225C.CDS.12893 or Annotated_BL225C.CDS.13554) and (Annotated_BL225C.CDS.12912 or Annotated_BL225C.CDS.13508 or Annotated_BL225C.CDS.9524 or Annotated_BL225C.CDS.13033 or Annotated_BL225C.CDS.11043 or Annotated_BL225C.CDS.9502 or Annotated_BL225C.CDS.11795 or Annotated_BL225C.CDS.10102 or Annotated_BL225C.CDS.11084 or Annotated_BL225C.CDS.13069 or Annotated_BL225C.CDS.13249 or Annotated_BL225C.CDS.10725 or Annotated_BL225C.CDS.13751 or Annotated_BL225C.CDS.6411 or Annotated_BL225C.CDS.13555 or Annotated_BL225C.CDS.12255 or Annotated_BL225C.CDS.9490 or Annotated_BL225C.CDS.12345 or Annotated_BL225C.CDS.12477)

225. D-ribose transport out via ABC system (rxn05644_c0), EC 3.A.1.2.-
   H2O [cytosol] + ATP [cytosol] + D-Ribose [cytosol] => H+ [cytosol] + Phosphate [cytosol] + ADP [cytosol] + D-Ribose [extracellular space]
   Genes: (Annotated_BL225C.CDS.13071 or Annotated_BL225C.CDS.12474 or Annotated_BL225C.CDS.13036) and (Annotated_BL225C.CDS.11794 or Annotated_BL225C.CDS.13356 or Annotated_BL225C.CDS.12889 or Annotated_BL225C.CDS.10726 or Annotated_BL225C.CDS.12254 or Annotated_BL225C.CDS.12475 or Annotated_BL225C.CDS.13509 or Annotated_BL225C.CDS.11083 or Annotated_BL225C.CDS.13034 or Annotated_BL225C.CDS.12893 or Annotated_BL225C.CDS.13554) and (Annotated_BL225C.CDS.12912 or Annotated_BL225C.CDS.13508 or Annotated_BL225C.CDS.9524 or Annotated_BL225C.CDS.13033 or Annotated_BL225C.CDS.11043 or Annotated_BL225C.CDS.9502 or Annotated_BL225C.CDS.11795 or Annotated_BL225C.CDS.10102 or Annotated_BL225C.CDS.11084 or Annotated_BL225C.CDS.13069 or Annotated_BL225C.CDS.13249 or Annotated_BL225C.CDS.10725 or Annotated_BL225C.CDS.13751 or Annotated_BL225C.CDS.6411 or Annotated_BL225C.CDS.13555 or Annotated_BL225C.CDS.12255 or Annotated_BL225C.CDS.9490 or Annotated_BL225C.CDS.12345 or Annotated_BL225C.CDS.12477)

226. Copper export via ATPase (rxn05528_c0), EC 3.6.3.-, 3.6.3.4, 3.A.3.-.-
   H2O [cytosol] + ATP [cytosol] + Cu2+ [cytosol] => H+ [cytosol] + Phosphate [cytosol] + ADP [cytosol] + Cu2+ [extracellular space]
   Genes: (Annotated_BL225C.CDS.11264) or (Annotated_BL225C.CDS.11503 or Annotated_BL225C.CDS.10634 or Annotated_BL225C.CDS.11502)

227. Copper transport via ABC system (rxn10481_c0)
   H2O [cytosol] + ATP [cytosol] + Cu2+ [extracellular space] => H+ [cytosol] + Phosphate [cytosol] + ADP [cytosol] + Cu2+ [cytosol]
   Genes: (Annotated_BL225C.CDS.11264) or (Annotated_BL225C.CDS.11503 or Annotated_BL225C.CDS.10634 or Annotated_BL225C.CDS.11502)